Pathway: Metabolic pathways - Methanothermobacter wolfeii (part 1 of 4)
KEGG pathway mwo01100
Organism: Methanothermobacter wolfeii (Prokaryotes > Archaea > Methanobacteriota > Methanothermobacter)
Genes are placed on KEGG's reference pathway by orthology. The organism may not use every step.
Class: Pathway map

[2-Oxocarboxylic acid chain extension, 2-oxoglutarate => 2-oxoadipate => 2-oxopimelate => 2-oxosuberate (module M00608, complete in this genome)]
1. 2-Oxoglutarate + Acetyl-CoA <=> (R)-2-Hydroxybutane-1,2,4-tricarboxylate. Acetyl-CoA + H2O + 2-Oxoglutarate <=> (R)-2-Hydroxybutane-1,2,4-tricarboxylate + CoA (R00271, EC 2.3.3.14). Catalysed by methanogen homocitrate synthase: aksA (MWSIV6_0176).
2. (R)-2-Hydroxybutane-1,2,4-tricarboxylate <=> (Z)-But-1-ene-1,2,4-tricarboxylate. (R)-2-Hydroxybutane-1,2,4-tricarboxylate <=> (Z)-But-1-ene-1,2,4-tricarboxylate + H2O (R03444, EC 4.2.1.114). Catalysed by methanogen homoaconitase large subunit: hacA (MWSIV6_0177); methanogen homoaconitase small subunit: hacB (MWSIV6_1206).
3. (Z)-But-1-ene-1,2,4-tricarboxylate <=> Homoisocitrate. Homoisocitrate <=> (Z)-But-1-ene-1,2,4-tricarboxylate + H2O (R04371, EC 4.2.1.114). Catalysed by methanogen homoaconitase large subunit: hacA; methanogen homoaconitase small subunit: hacB.
  Alternative to steps 2-3: (R)-2-Hydroxybutane-1,2,4-tricarboxylate <=> Homoisocitrate (R09720, EC 4.2.1.114). Catalysed by methanogen homoaconitase large subunit: hacA; methanogen homoaconitase small subunit: hacB.
4. Homoisocitrate <=> 2-Oxoadipate. Homoisocitrate + NAD+ <=> 2-Oxoadipate + CO2 + NADH + H+ (R01934, EC 1.1.1.87). Catalysed by methanogen homoisocitrate dehydrogenase: leuB1 (MWSIV6_0600).
5. 2-Oxoadipate + Acetyl-CoA <=> (R)-(Homo)2-citrate. 2-Oxoadipate + Acetyl-CoA + H2O <=> (R)-(Homo)2-citrate + CoA (R08331, EC 2.3.3.-). Catalysed by methanogen homocitrate synthase: aksA.
6. (R)-(Homo)2-citrate <=> cis-(Homo)2-aconitate. (R)-(Homo)2-citrate <=> cis-(Homo)2-aconitate + H2O (R10392, EC 4.2.1.114). Catalysed by methanogen homoaconitase large subunit: hacA; methanogen homoaconitase small subunit: hacB.
7. cis-(Homo)2-aconitate <=> (-)-threo-Iso(homo)2-citrate. cis-(Homo)2-aconitate + H2O <=> (-)-threo-Iso(homo)2-citrate (R10393, EC 4.2.1.114). Catalysed by methanogen homoaconitase large subunit: hacA; methanogen homoaconitase small subunit: hacB.
  Alternative to steps 6-7: (R)-(Homo)2-citrate <=> (-)-threo-Iso(homo)2-citrate (R10391, EC 4.2.1.114). Catalysed by methanogen homoaconitase large subunit: hacA; methanogen homoaconitase small subunit: hacB.
8. (-)-threo-Iso(homo)2-citrate <=> 2-Oxopimelate. (-)-threo-Iso(homo)2-citrate + NAD+ <=> 2-Oxopimelate + CO2 + NADH + H+ (R08214, EC 1.1.1.-). Catalysed by methanogen homoisocitrate dehydrogenase: leuB1.
9. 2-Oxopimelate + Acetyl-CoA <=> (R)-(Homo)3-citrate. 2-Oxopimelate + Acetyl-CoA + H2O <=> (R)-(Homo)3-citrate + CoA (R08332, EC 2.3.3.-). Catalysed by methanogen homocitrate synthase: aksA.
10. (R)-(Homo)3-citrate <=> cis-(Homo)3-aconitate. (R)-(Homo)3-citrate <=> cis-(Homo)3-aconitate + H2O (R10395, EC 4.2.1.114). Catalysed by methanogen homoaconitase large subunit: hacA; methanogen homoaconitase small subunit: hacB.
11. cis-(Homo)3-aconitate <=> (-)-threo-Iso(homo)3-citrate. cis-(Homo)3-aconitate + H2O <=> (-)-threo-Iso(homo)3-citrate (R10396, EC 4.2.1.114). Catalysed by methanogen homoaconitase large subunit: hacA; methanogen homoaconitase small subunit: hacB.
  Alternative to steps 10-11: (R)-(Homo)3-citrate <=> (-)-threo-Iso(homo)3-citrate (R10394, EC 4.2.1.114). Catalysed by methanogen homoaconitase large subunit: hacA; methanogen homoaconitase small subunit: hacB.
12. (-)-threo-Iso(homo)3-citrate <=> 2-Oxosuberate. (-)-threo-Iso(homo)3-citrate + NAD+ <=> 2-Oxosuberate + CO2 + NADH + H+ (R08215, EC 1.1.1.-). Catalysed by methanogen homoisocitrate dehydrogenase: leuB1.

[Cobalamin biosynthesis, anaerobic, uroporphyrinogen III => sirohydrochlorin => cobyrinate a,c-diamide (module M00924, complete in this genome)]
1. Uroporphyrinogen III <=> Precorrin 2. 2 S-Adenosyl-L-methionine + Uroporphyrinogen III <=> 2 S-Adenosyl-L-homocysteine + Precorrin 2 (R03194, EC 2.1.1.107). Catalysed by uroporphyrin-III C-methyltransferase: cobA (MWSIV6_0581).
2. Precorrin 2 <=> Sirohydrochlorin. Precorrin 2 + NAD+ <=> Sirohydrochlorin + NADH + H+ (R03947, EC 1.3.1.76). Catalysed by precorrin-2 dehydrogenase: MWSIV6_1399.
3. Sirohydrochlorin <=> Cobalt-sirohydrochlorin. Sirohydrochlorin + Cobalt ion <=> Cobalt-sirohydrochlorin + 2 H+ (R05807, EC 4.99.1.3). Catalysed by sirohydrochlorin cobalto/nickelchelatase: cbiX (MWSIV6_1777).
4. Cobalt-sirohydrochlorin <=> Cobalt-factor III. Cobalt-sirohydrochlorin + S-Adenosyl-L-methionine <=> Cobalt-factor III + S-Adenosyl-L-homocysteine (R05808, EC 2.1.1.151). Catalysed by precorrin-2/cobalt-factor-2 C20-methyltransferase: cbiL (MWSIV6_1732).
5. Cobalt-factor III <=> Cobalt-precorrin 4. S-Adenosyl-L-methionine + Cobalt-factor III + Reduced acceptor <=> S-Adenosyl-L-homocysteine + Cobalt-precorrin 4 + Acceptor (R11580, EC 2.1.1.272). Catalysed by precorrin-3B C17-methyltransferase / cobalt-factor III methyltransferase: cbiH (MWSIV6_1783).
6. Cobalt-precorrin 4 <=> Cobalt-precorrin 5A. Cobalt-precorrin 4 + S-Adenosyl-L-methionine <=> Cobalt-precorrin 5A + S-Adenosyl-L-homocysteine (R05810, EC 2.1.1.271). Catalysed by precorrin-4/cobalt-precorrin-4 C11-methyltransferase: cbiF (MWSIV6_0970).
7. Cobalt-precorrin 5A <=> Cobalt-precorrin 5B. Cobalt-precorrin 5A + H2O <=> Cobalt-precorrin 5B + Acetaldehyde (R07772, EC 3.7.1.12). Catalysed by cobalt-precorrin 5A hydrolase: cbiG (MWSIV6_1788).
8. Cobalt-precorrin 5B <=> Cobalt-precorrin 6. Cobalt-precorrin 5B + S-Adenosyl-L-methionine <=> Cobalt-precorrin 6 + S-Adenosyl-L-homocysteine (R07773, EC 2.1.1.195). Catalysed by cobalt-precorrin-5B (C1)-methyltransferase: cbiD (MWSIV6_1185).
9. Cobalt-precorrin 6 <=> Cobalt-dihydro-precorrin 6. Cobalt-precorrin 6 + NADH + H+ <=> Cobalt-dihydro-precorrin 6 + NAD+ (R05812, EC 1.3.1.106). Catalysed by precorrin-6A/cobalt-precorrin-6A reductase: cbiJ (MWSIV6_1388).
10. Cobalt-dihydro-precorrin 6 <=> Cobalt-precorrin 7. Cobalt-dihydro-precorrin 6 + S-Adenosyl-L-methionine <=> Cobalt-precorrin 7 + S-Adenosyl-L-homocysteine + CO2 (R07774, EC 2.1.1.196). Catalysed by cobalt-precorrin-6B (C15)-methyltransferase: cbiT (MWSIV6_0561).
11. Cobalt-precorrin 7 <=> Cobalt-precorrin 8. Cobalt-precorrin 7 + S-Adenosyl-L-methionine <=> Cobalt-precorrin 8 + S-Adenosyl-L-homocysteine (R07775, EC 2.1.1.289). Catalysed by cobalt-precorrin-7 (C5)-methyltransferase: cbiE (MWSIV6_0056).
12. Cobalt-precorrin 8 <=> Cobyrinate (R05814, EC 5.4.99.60). Catalysed by precorrin-8X/cobalt-precorrin-8 methylmutase: cbiC (MWSIV6_0639).
13. Cobyrinate <=> Cob(II)yrinate a,c diamide. Cobyrinate + 2 L-Glutamine + 2 ATP + 2 H2O <=> Cob(II)yrinate a,c diamide + 2 L-Glutamate + 2 ADP + 2 Orthophosphate (R05815, EC 6.3.5.11). Catalysed by cobyrinic acid a,c-diamide synthase: cbiA (MWSIV6_0001).

[Methanogenesis, CO2 => methane (module M00567, complete in this genome)]
1. CO2 <=> Formylmethanofuran. Formylmethanofuran + 2 Oxidized ferredoxin + H2O <=> Methanofuran + 2 Reduced ferredoxin + CO2 + 2 H+ (R03015, EC 1.2.7.12). Catalysed by formylmethanofuran dehydrogenase subunit A: fwdA (MWSIV6_0098); formylmethanofuran dehydrogenase subunit B: fwdB1 (MWSIV6_0100), fwdB3 (MWSIV6_1312); formylmethanofuran dehydrogenase subunit C: fwdC1 (MWSIV6_0099), fmdC (MWSIV6_1311); formylmethanofuran dehydrogenase subunit D: fwdD (MWSIV6_0097); 4Fe-4S ferredoxin: fwdE (MWSIV6_0094); 4Fe-4S ferredoxin: fwdF1 (MWSIV6_0095), fwdF3 (MWSIV6_1318); 4Fe-4S ferredoxin: fwdG (MWSIV6_0096); formylmethanofuran dehydrogenase subunit E: fmdE (MWSIV6_1310), MWSIV6_1730.
2. Formylmethanofuran <=> 5-Formyl-5,6,7,8-tetrahydromethanopterin. Formylmethanofuran + 5,6,7,8-Tetrahydromethanopterin <=> Methanofuran + 5-Formyl-5,6,7,8-tetrahydromethanopterin (R03390, EC 2.3.1.101). Catalysed by formylmethanofuran--tetrahydromethanopterin N-formyltransferase: ehaS (MWSIV6_0792), ftr (MWSIV6_1651).
3. 5-Formyl-5,6,7,8-tetrahydromethanopterin <=> 5,10-Methenyltetrahydromethanopterin. 5,10-Methenyltetrahydromethanopterin + H2O <=> 5-Formyl-5,6,7,8-tetrahydromethanopterin + H+ (R03464, EC 3.5.4.27). Catalysed by methenyltetrahydromethanopterin cyclohydrolase: mch (MWSIV6_1147).
4. 5,10-Methenyltetrahydromethanopterin <=> 5,10-Methylenetetrahydromethanopterin. 5,10-Methylenetetrahydromethanopterin + Coenzyme F420 + H+ <=> 5,10-Methenyltetrahydromethanopterin + Reduced coenzyme F420 (R04456, EC 1.5.98.1). Catalysed by methylenetetrahydromethanopterin dehydrogenase: mtd (MWSIV6_0005). Alternatively: 5,10-Methenyltetrahydromethanopterin + Hydrogen <=> 5,10-Methylenetetrahydromethanopterin + H+ (R04455, EC 1.12.98.2). Catalysed by 5,10-methenyltetrahydromethanopterin hydrogenase: hmd (MWSIV6_1534).
5. 5,10-Methylenetetrahydromethanopterin <=> 5-Methyl-5,6,7,8-tetrahydromethanopterin. 5,10-Methylenetetrahydromethanopterin + Reduced coenzyme F420 <=> 5-Methyl-5,6,7,8-tetrahydromethanopterin + Coenzyme F420 (R04464, EC 1.5.98.2). Catalysed by 5,10-methylenetetrahydromethanopterin reductase: mer (MWSIV6_0292).
6. 5-Methyl-5,6,7,8-tetrahydromethanopterin + Coenzyme M => 2-(Methylthio)ethanesulfonate. 5-Methyl-5,6,7,8-tetrahydromethanopterin + Coenzyme M + 2 Sodium cation(side 1) <=> 5,6,7,8-Tetrahydromethanopterin + 2-(Methylthio)ethanesulfonate + 2 Sodium cation(side 2) (R04347, EC 7.2.1.4). Catalysed by tetrahydromethanopterin S-methyltransferase subunit A: mtrA2 (MWSIV6_1448), mtrA1 (MWSIV6_1551); tetrahydromethanopterin S-methyltransferase subunit B: mtrB (MWSIV6_1552); tetrahydromethanopterin S-methyltransferase subunit C: mtrC (MWSIV6_1553); tetrahydromethanopterin S-methyltransferase subunit D: mtrD (MWSIV6_1554); tetrahydromethanopterin S-methyltransferase subunit E: mtrE (MWSIV6_1555); tetrahydromethanopterin S-methyltransferase subunit F: mtrF (MWSIV6_1550); tetrahydromethanopterin S-methyltransferase subunit G: mtrG (MWSIV6_1549); tetrahydromethanopterin S-methyltransferase subunit H: mtrH (MWSIV6_1548).
7. 2-(Methylthio)ethanesulfonate + Coenzyme B <=> Methane + Coenzyme M 7-mercaptoheptanoylthreonine-phosphate heterodisulfide. Coenzyme B + 2-(Methylthio)ethanesulfonate <=> Coenzyme M 7-mercaptoheptanoylthreonine-phosphate heterodisulfide + Methane (R04541, EC 2.8.4.1). Catalysed by methyl-coenzyme M reductase alpha subunit: mrtA (MWSIV6_1521), mcrA (MWSIV6_1556); methyl-coenzyme M reductase beta subunit: mrtB (MWSIV6_1524), mcrB (MWSIV6_1560); methyl-coenzyme M reductase gamma subunit: mrtG (MWSIV6_1522), mcrG (MWSIV6_1557).
8. Coenzyme M 7-mercaptoheptanoylthreonine-phosphate heterodisulfide <=> Coenzyme B + Coenzyme M. Coenzyme B + Coenzyme M + 2 Oxidized ferredoxin <=> Coenzyme M 7-mercaptoheptanoylthreonine-phosphate heterodisulfide + 2 Reduced ferredoxin + 2 H+ (R11931, EC 1.8.7.3). Catalysed by heterodisulfide reductase subunit A2: hdrA (MWSIV6_1762); heterodisulfide reductase subunit B2: hdrB (MWSIV6_0410); heterodisulfide reductase subunit C2: hdrC (MWSIV6_0409). Alternatively: Coenzyme B + Coenzyme M + 2 Coenzyme F420 + 2 Reduced ferredoxin + 2 H+ <=> Coenzyme M 7-mercaptoheptanoylthreonine-phosphate heterodisulfide + 2 Reduced coenzyme F420 + 2 Oxidized ferredoxin (R11928, EC 1.8.98.4). Catalysed by heterodisulfide reductase subunit A2: hdrA; heterodisulfide reductase subunit B2: hdrB; heterodisulfide reductase subunit C2: hdrC. Alternatively: Coenzyme B + Coenzyme M + 2 Reduced ferredoxin + 2 H+ <=> Coenzyme M 7-mercaptoheptanoylthreonine-phosphate heterodisulfide + 2 Oxidized ferredoxin + 2 Hydrogen (R11943, EC 1.8.98.5). Catalysed by heterodisulfide reductase subunit A2: hdrA; heterodisulfide reductase subunit B2: hdrB; heterodisulfide reductase subunit C2: hdrC; F420-non-reducing hydrogenase large subunit: mvhA (MWSIV6_1526); F420-non-reducing hydrogenase iron-sulfur subunit: mvhD (MWSIV6_1528), vhcD (MWSIV6_1530); F420-non-reducing hydrogenase small subunit: mvhG (MWSIV6_1527). Alternatively: Coenzyme B + Coenzyme M + 2 Reduced ferredoxin + 2 CO2 + 2 H+ <=> Coenzyme M 7-mercaptoheptanoylthreonine-phosphate heterodisulfide + 2 Oxidized ferredoxin + 2 Formate (R11944, EC 1.8.98.6). Catalysed by formate dehydrogenase (coenzyme F420) beta subunit: fdhB1 (MWSIV6_0698), fdhB3 (MWSIV6_1531); heterodisulfide reductase subunit A2: hdrA; heterodisulfide reductase subunit B2: hdrB; heterodisulfide reductase subunit C2: hdrC; F420-non-reducing hydrogenase iron-sulfur subunit: mvhD, vhcD; formate dehydrogenase (coenzyme F420) alpha subunit: fdhA5 (MWSIV6_0697), MWSIV6_1532.

[Valine/isoleucine biosynthesis, pyruvate => valine / 2-oxobutanoate => isoleucine (module M00019, complete in this genome)]
1. Pyruvate <=> (S)-2-Acetolactate. (S)-2-Acetolactate + CO2 <=> 2 Pyruvate (R00226, EC 2.2.1.6). Catalysed by acetolactate synthase I/II/III large subunit: ilvG (MWSIV6_0147), ilvB (MWSIV6_1822); acetolactate synthase I/III small subunit: ilvH (MWSIV6_1821).
2. (S)-2-Acetolactate <=> 3-Hydroxy-3-methyl-2-oxobutanoic acid (R05071, EC 1.1.1.86). Catalysed by ketol-acid reductoisomerase: ilvC (MWSIV6_1820).
3. 3-Hydroxy-3-methyl-2-oxobutanoic acid => (R)-2,3-Dihydroxy-3-methylbutanoate. (R)-2,3-Dihydroxy-3-methylbutanoate + NADP+ <=> 3-Hydroxy-3-methyl-2-oxobutanoic acid + NADPH + H+ (R04440, EC 1.1.1.86). Catalysed by ketol-acid reductoisomerase: ilvC.
  Alternative to steps 2-3: (S)-2-Acetolactate => (R)-2,3-Dihydroxy-3-methylbutanoate. (R)-2,3-Dihydroxy-3-methylbutanoate + NADP+ <=> (S)-2-Acetolactate + NADPH + H+ (R04439, EC 1.1.1.86). Catalysed by ketol-acid reductoisomerase: ilvC.
4. (R)-2,3-Dihydroxy-3-methylbutanoate <=> 3-Methyl-2-oxobutanoic acid. (R)-2,3-Dihydroxy-3-methylbutanoate <=> 3-Methyl-2-oxobutanoic acid + H2O (R04441, EC 4.2.1.9). Catalysed by dihydroxy-acid dehydratase: ilvD (MWSIV6_1827).
5. 3-Methyl-2-oxobutanoic acid <=> L-Valine. L-Valine + 2-Oxoglutarate <=> 3-Methyl-2-oxobutanoic acid + L-Glutamate (R01214, EC 2.6.1.42). Catalysed by branched-chain amino acid aminotransferase: ilvE (MWSIV6_1807).
6. New starting compound: 2-Oxobutanoate <=> (S)-2-Aceto-2-hydroxybutanoate. Pyruvate + 2-Oxobutanoate <=> (S)-2-Aceto-2-hydroxybutanoate + CO2 (R08648, EC 2.2.1.6). Catalysed by acetolactate synthase I/II/III large subunit: ilvG, ilvB; acetolactate synthase I/III small subunit: ilvH.
7. (S)-2-Aceto-2-hydroxybutanoate <=> (R)-3-Hydroxy-3-methyl-2-oxopentanoate (R05069, EC 1.1.1.86). Catalysed by ketol-acid reductoisomerase: ilvC.
8. (R)-3-Hydroxy-3-methyl-2-oxopentanoate => (R)-2,3-Dihydroxy-3-methylpentanoate. (R)-2,3-Dihydroxy-3-methylpentanoate + NADP+ <=> (R)-3-Hydroxy-3-methyl-2-oxopentanoate + NADPH + H+ (R05068, EC 1.1.1.86). Catalysed by ketol-acid reductoisomerase: ilvC.
9. (R)-2,3-Dihydroxy-3-methylpentanoate <=> (S)-3-Methyl-2-oxopentanoic acid. (R)-2,3-Dihydroxy-3-methylpentanoate <=> (S)-3-Methyl-2-oxopentanoic acid + H2O (R05070, EC 4.2.1.9). Catalysed by dihydroxy-acid dehydratase: ilvD.
10. (S)-3-Methyl-2-oxopentanoic acid <=> L-Isoleucine. L-Isoleucine + 2-Oxoglutarate <=> (S)-3-Methyl-2-oxopentanoic acid + L-Glutamate (R02199, EC 2.6.1.42). Catalysed by branched-chain amino acid aminotransferase: ilvE.

[Lysine biosynthesis, DAP aminotransferase pathway, aspartate => lysine (module M00527, complete in this genome)]
1. L-Aspartate <=> 4-Phospho-L-aspartate. ATP + L-Aspartate <=> ADP + 4-Phospho-L-aspartate (R00480, EC 2.7.2.4). Catalysed by aspartate kinase: lysC (MWSIV6_1179).
2. 4-Phospho-L-aspartate <=> L-Aspartate 4-semialdehyde. L-Aspartate 4-semialdehyde + Orthophosphate + NADP+ <=> 4-Phospho-L-aspartate + NADPH + H+ (R02291, EC 1.2.1.11). Catalysed by aspartate-semialdehyde dehydrogenase: asd_1 (MWSIV6_1176).
3. L-Aspartate 4-semialdehyde <=> (2S,4S)-4-Hydroxy-2,3,4,5-tetrahydrodipicolinate. L-Aspartate 4-semialdehyde + Pyruvate <=> (2S,4S)-4-Hydroxy-2,3,4,5-tetrahydrodipicolinate + H2O (R10147, EC 4.3.3.7). Catalysed by 4-hydroxy-tetrahydrodipicolinate synthase: dapA (MWSIV6_1178).
4. (2S,4S)-4-Hydroxy-2,3,4,5-tetrahydrodipicolinate <=> 2,3,4,5-Tetrahydrodipicolinate. 2,3,4,5-Tetrahydrodipicolinate + NAD+ + H2O <=> (2S,4S)-4-Hydroxy-2,3,4,5-tetrahydrodipicolinate + NADH + H+ (R04198, EC 1.17.1.8). Catalysed by 4-hydroxy-tetrahydrodipicolinate reductase: dapB (MWSIV6_1177). Alternatively: 2,3,4,5-Tetrahydrodipicolinate + NADP+ + H2O <=> (2S,4S)-4-Hydroxy-2,3,4,5-tetrahydrodipicolinate + NADPH + H+ (R04199, EC 1.17.1.8). Catalysed by 4-hydroxy-tetrahydrodipicolinate reductase: dapB.
5. 2,3,4,5-Tetrahydrodipicolinate <=> LL-2,6-Diaminoheptanedioate. LL-2,6-Diaminoheptanedioate + 2-Oxoglutarate <=> 2,3,4,5-Tetrahydrodipicolinate + L-Glutamate + H2O (R07613, EC 2.6.1.83). Catalysed by LL-diaminopimelate aminotransferase: dapL (MWSIV6_0506).
6. LL-2,6-Diaminoheptanedioate <=> meso-2,6-Diaminoheptanedioate (R02735, EC 5.1.1.7). Catalysed by diaminopimelate epimerase: dapF (MWSIV6_1719).
7. meso-2,6-Diaminoheptanedioate <=> L-Lysine. meso-2,6-Diaminoheptanedioate <=> L-Lysine + CO2 (R00451, EC 4.1.1.20). Catalysed by diaminopimelate decarboxylase: lysA (MWSIV6_1720).

[Methanogenesis, acetate => methane (module M00357, complete in this genome)]
1. Acetate <=> Acetyl phosphate. Reaction R00315. No gene is listed for this step.
2. Acetyl phosphate <=> Acetyl-CoA. Reaction R00230. No gene is listed for this step.
  Alternative to steps 1-2: Acetate <=> Acetyl-CoA. ATP + Acetate + CoA <=> AMP + Diphosphate + Acetyl-CoA (R00235, EC 6.2.1.1). Catalysed by acetyl-CoA synthetase: acsA1 (MWSIV6_0149), acsA5 (MWSIV6_0629), Acsm3 (MWSIV6_1078).
3. Acetyl-CoA <=> 5-Methyl-5,6,7,8-tetrahydromethanopterin. Acetyl-CoA + 5,6,7,8-Tetrahydromethanopterin <=> CoA + 5-Methyl-5,6,7,8-tetrahydromethanopterin + CO (R09096). Catalysed by acetyl-CoA decarbonylase/synthase, CODH/ACS complex subunit beta: cdhC (MWSIV6_0251); acetyl-CoA decarbonylase/synthase, CODH/ACS complex subunit delta: cdhD (MWSIV6_0253); acetyl-CoA decarbonylase/synthase, CODH/ACS complex subunit gamma: cdhE (MWSIV6_0254).
4. 5-Methyl-5,6,7,8-tetrahydromethanopterin + Coenzyme M => 2-(Methylthio)ethanesulfonate. Reaction R04347 (mtrA2, mtrA1, mtrB, mtrC, mtrD, mtrE, mtrF, mtrG, mtrH), as in step 6 of module M00567.
5. 2-(Methylthio)ethanesulfonate + Coenzyme B <=> Methane + Coenzyme M 7-mercaptoheptanoylthreonine-phosphate heterodisulfide. Reaction R04541 (mrtA, mcrA, mrtB, mcrB, mrtG, mcrG), as in step 7 of module M00567.
6. Coenzyme M 7-mercaptoheptanoylthreonine-phosphate heterodisulfide <=> Coenzyme B + Coenzyme M. Reaction R11931 (hdrA, hdrB, hdrC), as in step 8 of module M00567. Alternatively: Reaction R11928 (hdrA, hdrB, hdrC), as in step 8 of module M00567. Alternatively: Reaction R11943 (hdrA, hdrB, hdrC, mvhA, mvhD, vhcD, mvhG), as in step 8 of module M00567. Alternatively: Reaction R11944 (fdhB1, fdhB3, hdrA, hdrB, hdrC, mvhD, vhcD, fdhA5, MWSIV6_1532), as in step 8 of module M00567.

[C5 isoprenoid biosynthesis, mevalonate pathway, archaea (module M00849, complete in this genome)]
1. Acetyl-CoA <=> Acetoacetyl-CoA. 2 Acetyl-CoA <=> CoA + Acetoacetyl-CoA (R00238, EC 2.3.1.9). Catalysed by acetyl-CoA C-acetyltransferase: MWSIV6_1169.
2. Acetoacetyl-CoA + Acetyl-CoA <=> (S)-3-Hydroxy-3-methylglutaryl-CoA. (S)-3-Hydroxy-3-methylglutaryl-CoA + CoA <=> Acetyl-CoA + H2O + Acetoacetyl-CoA (R01978, EC 2.3.3.10). Catalysed by hydroxymethylglutaryl-CoA synthase: MWSIV6_1168.
3. (S)-3-Hydroxy-3-methylglutaryl-CoA <=> (R)-Mevalonate. (R)-Mevalonate + CoA + 2 NADP+ <=> (S)-3-Hydroxy-3-methylglutaryl-CoA + 2 NADPH + 2 H+ (R02082, EC 1.1.1.34). Catalysed by hydroxymethylglutaryl-CoA reductase (NADPH): hmgA (MWSIV6_0926).
4. (R)-Mevalonate <=> (R)-5-Phosphomevalonate. ATP + (R)-Mevalonate <=> ADP + (R)-5-Phosphomevalonate (R02245, EC 2.7.1.36). Catalysed by mevalonate kinase: mvk (MWSIV6_0500).
5. (R)-5-Phosphomevalonate <=> trans-Anhydromevalonate 5-phosphate. (R)-5-Phosphomevalonate <=> trans-Anhydromevalonate 5-phosphate + H2O (R12894, EC 4.2.1.182). Catalysed by phosphomecalonate degydratase small subunit: MWSIV6_0069; phosphomecalonate degydratase large subunit: MWSIV6_1799.
6. trans-Anhydromevalonate 5-phosphate <=> Isopentenyl phosphate. trans-Anhydromevalonate 5-phosphate <=> Isopentenyl phosphate + CO2 (R12895, EC 4.1.1.126). Catalysed by flavin prenyltransferase: ubiX (MWSIV6_0562); anhydromevalonate phosphate decarboxylase: MWSIV6_1774.
7. From the product of step 3: (R)-Mevalonate <=> (R)-Mevalonate 3-phosphate. Reaction R10779. No gene is listed for this step.
8. (R)-Mevalonate 3-phosphate <=> (R)-Mevalonate 3,5-bisphosphate. Reaction R10780. No gene is listed for this step.
9. (R)-Mevalonate 3,5-bisphosphate <=> Isopentenyl phosphate. Reaction R10781. No gene is listed for this step.
10. Isopentenyl phosphate <=> Isopentenyl diphosphate. ATP + Isopentenyl phosphate <=> ADP + Isopentenyl diphosphate (R10093, EC 2.7.4.26). Catalysed by isopentenyl phosphate kinase: MWSIV6_0501.
11. Isopentenyl diphosphate <=> Dimethylallyl diphosphate (R01123, EC 5.3.3.2). Catalysed by isopentenyl-diphosphate Delta-isomerase: fni (MWSIV6_0502).

[Incomplete reductive citrate cycle, acetyl-CoA => oxoglutarate (module M00620, complete in this genome)]
1. Acetyl-CoA <=> Pyruvate. 2 Reduced ferredoxin + Acetyl-CoA + CO2 + 2 H+ <=> 2 Oxidized ferredoxin + Pyruvate + CoA (R01196, EC 1.2.7.1, 1.2.7.11). Catalysed by pyruvate ferredoxin oxidoreductase alpha subunit: porA (MWSIV6_0279); pyruvate ferredoxin oxidoreductase beta subunit: porB (MWSIV6_0278); pyruvate ferredoxin oxidoreductase delta subunit: porD (MWSIV6_0280); pyruvate ferredoxin oxidoreductase gamma subunit: porC (MWSIV6_0281); 2-oxoglutarate/2-oxoacid ferredoxin oxidoreductase subunit alpha: korA1 (MWSIV6_0901), korA3 (MWSIV6_1419); 2-oxoglutarate/2-oxoacid ferredoxin oxidoreductase subunit beta: korB1 (MWSIV6_0902), korB3 (MWSIV6_1420).
2. Pyruvate <=> Oxaloacetate. ATP + Pyruvate + HCO3- <=> ADP + Orthophosphate + Oxaloacetate (R00344, EC 6.4.1.1). Catalysed by pyruvate carboxylase subunit A: pycA (MWSIV6_0452); pyruvate carboxylase subunit B: pycB (MWSIV6_1499).
3. Oxaloacetate <=> (S)-Malate. (S)-Malate + NAD+ <=> Oxaloacetate + NADH + H+ (R00342, EC 1.1.1.37). Catalysed by malate dehydrogenase: mdh (MWSIV6_0603).
4. (S)-Malate <=> Fumarate. (S)-Malate <=> Fumarate + H2O (R01082, EC 4.2.1.2). Catalysed by fumarate hydratase subunit alpha: MWSIV6_0275, MWSIV6_1353; fumarate hydratase subunit beta: MWSIV6_0445, MWSIV6_1507.
5. Fumarate <=> Succinate. Fumarate + Coenzyme M + Coenzyme B <=> Succinate + Coenzyme M 7-mercaptoheptanoylthreonine-phosphate heterodisulfide (R10660, EC 1.3.4.1). Catalysed by fumarate reductase (CoM/CoB) subunit A: tfrA (MWSIV6_0043); fumarate reductase (CoM/CoB) subunit B: tfrB (MWSIV6_0381).
6. Succinate <=> Succinyl-CoA. ATP + Succinate + CoA <=> ADP + Orthophosphate + Succinyl-CoA (R00405, EC 6.2.1.5). Catalysed by succinyl-CoA synthetase alpha subunit: sucD (MWSIV6_0927); succinyl-CoA synthetase beta subunit: sucC (MWSIV6_1422).
7. Succinyl-CoA <=> 2-Oxoglutarate. 2 Reduced ferredoxin + Succinyl-CoA + CO2 + 2 H+ <=> 2 Oxidized ferredoxin + 2-Oxoglutarate + CoA (R01197, EC 1.2.7.11, 1.2.7.3). Catalysed by 2-oxoglutarate/2-oxoacid ferredoxin oxidoreductase subunit alpha: korA1, korA3; 2-oxoglutarate/2-oxoacid ferredoxin oxidoreductase subunit beta: korB1, korB3; 2-oxoglutarate ferredoxin oxidoreductase subunit delta: MWSIV6_1418; 2-oxoglutarate ferredoxin oxidoreductase subunit gamma: korC (MWSIV6_1421).

[Tryptophan biosynthesis, chorismate => tryptophan (module M00023, complete in this genome)]
1. Chorismate <=> Anthranilate. Chorismate + Ammonia <=> Anthranilate + Pyruvate + H2O (R00985, EC 4.1.3.27). Catalysed by anthranilate synthase component I: trpE (MWSIV6_0194); anthranilate synthase component II: trpG (MWSIV6_0195). Alternatively: Chorismate + L-Glutamine <=> Anthranilate + Pyruvate + L-Glutamate (R00986, EC 4.1.3.27). Catalysed by anthranilate synthase component I: trpE; anthranilate synthase component II: trpG.
2. Anthranilate <=> N-(5-Phospho-D-ribosyl)anthranilate. N-(5-Phospho-D-ribosyl)anthranilate + Diphosphate <=> Anthranilate + 5-Phospho-alpha-D-ribose 1-diphosphate (R01073, EC 2.4.2.18). Catalysed by anthranilate phosphoribosyltransferase: trpD (MWSIV6_0200).
3. N-(5-Phospho-D-ribosyl)anthranilate <=> 1-(2-Carboxyphenylamino)-1-deoxy-D-ribulose 5-phosphate (R03509, EC 5.3.1.24). Catalysed by phosphoribosylanthranilate isomerase: trpF (MWSIV6_0197).
4. 1-(2-Carboxyphenylamino)-1-deoxy-D-ribulose 5-phosphate <=> Indoleglycerol phosphate. 1-(2-Carboxyphenylamino)-1-deoxy-D-ribulose 5-phosphate <=> Indoleglycerol phosphate + CO2 + H2O (R03508, EC 4.1.1.48). Catalysed by indole-3-glycerol phosphate synthase: trpC (MWSIV6_0196).
5. Indoleglycerol phosphate <=> L-Tryptophan. L-Serine + Indoleglycerol phosphate <=> L-Tryptophan + D-Glyceraldehyde 3-phosphate + H2O (R02722, EC 4.2.1.20). Catalysed by tryptophan synthase alpha chain: trpA (MWSIV6_0199); tryptophan synthase beta chain: trpB (MWSIV6_0198); tryptophan synthase beta chain: trpB2 (MWSIV6_0013).

[De novo pyrimidine biosynthesis, glutamine (+ PRPP) => UMP (module M00051, complete in this genome)]
1. L-Glutamine <=> Carbamoyl phosphate. 2 ATP + L-Glutamine + HCO3- + H2O <=> 2 ADP + Orthophosphate + L-Glutamate + Carbamoyl phosphate (R00575, EC 6.3.5.5). Catalysed by carbamoyl-phosphate synthase large subunit: carB (MWSIV6_1383); carbamoyl-phosphate synthase small subunit: carA (MWSIV6_1384).
2. Carbamoyl phosphate <=> N-Carbamoyl-L-aspartate. Carbamoyl phosphate + L-Aspartate <=> Orthophosphate + N-Carbamoyl-L-aspartate (R01397, EC 2.1.3.2). Catalysed by aspartate carbamoyltransferase catalytic subunit: pyrB (MWSIV6_1792); aspartate carbamoyltransferase regulatory subunit: pyrI (MWSIV6_1226).
3. N-Carbamoyl-L-aspartate <=> (S)-Dihydroorotate. (S)-Dihydroorotate + H2O <=> N-Carbamoyl-L-aspartate (R01993, EC 3.5.2.3). Catalysed by dihydroorotase: pyrC (MWSIV6_1519).
4. (S)-Dihydroorotate <=> Orotate. (S)-Dihydroorotate + NAD+ <=> Orotate + H+ + NADH (R01869, EC 1.3.1.14). Catalysed by dihydroorotate dehydrogenase electron transfer subunit: pyrK (MWSIV6_1604); dihydroorotate dehydrogenase (NAD+) catalytic subunit: pyrD (MWSIV6_1605).
5. Orotate + 5-Phospho-alpha-D-ribose 1-diphosphate <=> Orotidine 5'-phosphate. Orotidine 5'-phosphate + Diphosphate <=> Orotate + 5-Phospho-alpha-D-ribose 1-diphosphate (R01870, EC 2.4.2.10). Catalysed by orotate phosphoribosyltransferase: pyrE (MWSIV6_0391).
6. Orotidine 5'-phosphate <=> UMP. Orotidine 5'-phosphate <=> UMP + CO2 (R00965, EC 4.1.1.23). Catalysed by orotidine-5'-phosphate decarboxylase: pyrF (MWSIV6_0544).

[F420 biosynthesis, archaea (module M00378, complete in this genome)]
1. 5-Amino-6-(1-D-ribitylamino)uracil <=> 5-Amino-5-(4-hydroxybenzyl)-6-(D-ribitylimino)-5,6-dihydrouracil. 5-Amino-6-(1-D-ribitylamino)uracil + L-Tyrosine + S-Adenosyl-L-methionine <=> 5-Amino-5-(4-hydroxybenzyl)-6-(D-ribitylimino)-5,6-dihydrouracil + Iminoglycine + L-Methionine + 5'-Deoxyadenosine (R12161, EC 2.5.1.147). Catalysed by 5-amino-6-(D-ribitylamino)uracil---L-tyrosine 4-hydroxyphenyl transferase: cofH (MWSIV6_1196).
2. 5-Amino-5-(4-hydroxybenzyl)-6-(D-ribitylimino)-5,6-dihydrouracil <=> 7,8-Didemethyl-8-hydroxy-5-deazariboflavin. 5-Amino-5-(4-hydroxybenzyl)-6-(D-ribitylimino)-5,6-dihydrouracil + S-Adenosyl-L-methionine <=> 7,8-Didemethyl-8-hydroxy-5-deazariboflavin + Ammonia + L-Methionine + 5'-Deoxyadenosine (R12162, EC 4.3.1.32). Catalysed by 7,8-didemethyl-8-hydroxy-5-deazariboflavin synthase: cofG (MWSIV6_1591).
3. New starting compound: (2S)-2-Phospholactate <=> (2S)-Lactyl-2-diphospho-5'-guanosine. (2S)-2-Phospholactate + GTP <=> (2S)-Lactyl-2-diphospho-5'-guanosine + Diphosphate (R09397, EC 2.7.7.68). Catalysed by 2-phospho-L-lactate/phosphoenolpyruvate guanylyltransferase: cofC (MWSIV6_0981).
4. (2S)-Lactyl-2-diphospho-5'-guanosine + 7,8-Didemethyl-8-hydroxy-5-deazariboflavin <=> Coenzyme F420-0. 7,8-Didemethyl-8-hydroxy-5-deazariboflavin + (2S)-Lactyl-2-diphospho-5'-guanosine <=> Coenzyme F420-0 + GMP (R09398, EC 2.7.8.28). Catalysed by LPPG:FO 2-phospho-L-lactate transferase: cofD (MWSIV6_1404).
5. Coenzyme F420-0 <=> Coenzyme F420-1. Coenzyme F420-0 + GTP + L-Glutamate <=> Coenzyme F420-1 + GDP + Orthophosphate (R09399, EC 6.3.2.31). Catalysed by coenzyme F420-0:L-glutamate ligase / coenzyme F420-1:gamma-L-glutamate ligase: cofE (MWSIV6_1405).
6. Coenzyme F420-1 <=> Coenzyme F420. Coenzyme F420-1 + GTP + L-Glutamate <=> Coenzyme F420 + GDP + Orthophosphate (R09400, EC 6.3.2.34). Catalysed by coenzyme F420-0:L-glutamate ligase / coenzyme F420-1:gamma-L-glutamate ligase: cofE.

[Bacterioruberin biosynthesis, archaea, lycopene => bacterioruberin (module M01041, complete in this genome)]
1. Lycopene <=> Dihydroisopentenyldehydrorhodopin. Dimethylallyl diphosphate + Lycopene + H2O <=> Dihydroisopentenyldehydrorhodopin + Diphosphate (R12285, EC 2.5.1.150). Catalysed by lycopene elongase/hydratase (dihydrobisanhydrobacterioruberin-forming): lye (MWSIV6_0342).
2. Dihydroisopentenyldehydrorhodopin <=> Isopentenyldehydrorhodopin. Dihydroisopentenyldehydrorhodopin + Acceptor <=> Isopentenyldehydrorhodopin + Reduced acceptor (R12708, EC 1.3.99.37). Catalysed by 1-hydroxy-2-isopentenylcarotenoid 3,4-desaturase: crtD (MWSIV6_0338).
3. Isopentenyldehydrorhodopin <=> Dihydrobisanhydrobacterioruberin. Dimethylallyl diphosphate + Isopentenyldehydrorhodopin + H2O <=> Dihydrobisanhydrobacterioruberin + Diphosphate (R12286, EC 2.5.1.150). Catalysed by lycopene elongase/hydratase (dihydrobisanhydrobacterioruberin-forming): lye.
4. Dihydrobisanhydrobacterioruberin <=> Bisanhydrobacterioruberin. Dihydrobisanhydrobacterioruberin + Acceptor <=> Bisanhydrobacterioruberin + Reduced acceptor (R12709, EC 1.3.99.37). Catalysed by 1-hydroxy-2-isopentenylcarotenoid 3,4-desaturase: crtD.
5. Bisanhydrobacterioruberin <=> Monoanhydrobacterioruberin. Monoanhydrobacterioruberin <=> Bisanhydrobacterioruberin + H2O (R12712, EC 4.2.1.161). Catalysed by bisanhydrobacterioruberin hydratase: cruF (MWSIV6_0343).
6. Monoanhydrobacterioruberin <=> Bacterioruberin. Bacterioruberin <=> Monoanhydrobacterioruberin + H2O (R12711, EC 4.2.1.161). Catalysed by bisanhydrobacterioruberin hydratase: cruF.

[Ornithine biosynthesis, glutamate => ornithine (module M00028, complete in this genome)]
1. L-Glutamate <=> N-Acetyl-L-glutamate. Acetyl-CoA + L-Glutamate <=> CoA + N-Acetyl-L-glutamate (R00259, EC 2.3.1.1). Catalysed by glutamate N-acetyltransferase / amino-acid N-acetyltransferase: argJ (MWSIV6_0598).
2. N-Acetyl-L-glutamate <=> N-Acetyl-L-glutamate 5-phosphate. ATP + N-Acetyl-L-glutamate <=> ADP + N-Acetyl-L-glutamate 5-phosphate (R02649, EC 2.7.2.8). Catalysed by acetylglutamate kinase: argB (MWSIV6_0599).
3. N-Acetyl-L-glutamate 5-phosphate <=> N-Acetyl-L-glutamate 5-semialdehyde. N-Acetyl-L-glutamate 5-semialdehyde + Orthophosphate + NADP+ <=> N-Acetyl-L-glutamate 5-phosphate + NADPH + H+ (R03443, EC 1.2.1.38). Catalysed by N-acetyl-gamma-glutamyl-phosphate reductase: argC (MWSIV6_1222).
